AGORA2 Escherichia coli KTE15: Steroid metabolism
Organism: Escherichia coli KTE15
4 reactions and 6 genes.

1. 3alpha,7alpha,24-trihydroxy-5beta-cholestanoyl-CoA oxidoreductase (NAD) (CE5166OR)
   25(S)-trihydroxycoprostanoyl-CoA + NAD+ <-> 3a,7a-Dihydroxy-5b-24-oxocholestanoyl-CoA + H+ + NADH  (cytosol)
   Genes: WCU_RS04875 or WCU_RS13230

2. 11-Deoxycorticosterone ketol-isomerase (DOCTNKI)
   11-deoxycorticosterone <-> 20-Hydroxy-3-oxopregn-4-en-21-al  (cytosol)
   Genes: WCU_RS11100 or WP_000724161.1

3. 20Alpha-Hydroxycholesterol, Hydrogen-Donor:Oxygen Oxidoreductase (17-Alpha-Hydroxylating) (HMR_1933), EC 1.14.99.9
   20-hydroxycholesterol + H+ + NADPH + O2 -> 17Alpha,20Alpha-Dihydroxycholesterol + H2O + NADP+  (cytosol)
   Genes: WP_000105636.1

4. Steryl-Sulfatase (STS1), EC 3.1.6.2
   3beta-hydroxyandrost-5-en-17-one 3-sulfate(1-) + H2O -> 3beta-hydroxyandrost-5-en-17-one + H+ + sulfate  (cytosol)
   Genes: WCU_RS05760